Glycosphingolipid biosynthesis - lacto and neolacto series in Macaca mulatta
Subsystem of Path2Models BMID000000140466, a genome-scale metabolic model of Macaca mulatta. It holds 48 reactions and 24 genes.
The model assigns no subsystems; reactions are grouped by the KEGG pathway of their KEGG reaction, so a group may be only a fragment of its pathway. Arrows are two-way because the pipeline did not curate directions.

1. MNXR59983_i, EC 2.4.1.149
   UDP + MNXM9255 ⇌ MNXM4137 + UDP-N-acetyl-alpha-D-glucosamine(2-)  (intracellular)
   Genes: B3GNT3 or B3GNT2 or B4GAT1
   KEGG R05974

2. MNXR60051_i, EC 2.4.1.-
   GDP-beta-L-fucose(2-) + MNXM4137 ⇌ MNXM13334 + GDP(2-)  (intracellular)
   Genes: FUT9 or LOC697582 or FUT4 or FUT7
   KEGG R06230

3. MNXR60049_i, EC 2.4.1.-
   GDP-beta-L-fucose(2-) + MNXM9269 ⇌ MNXM13346 + GDP(2-)  (intracellular)
   Genes: FUT9 or LOC697582 or FUT4 or FUT7
   KEGG R06224

4. MNXR60048_i, EC 2.4.1.-
   GDP-beta-L-fucose(2-) + MNXM9274 ⇌ GDP(2-) + MNXM9269  (intracellular)
   Genes: FUT9 or LOC697582 or FUT4
   KEGG R06222

5. MNXR60050_i, EC 2.4.1.-
   GDP-beta-L-fucose(2-) + MNXM9271 ⇌ MNXM13341 + GDP(2-)  (intracellular)
   Genes: FUT9 or LOC697582 or FUT4 or FUT7
   KEGG R06227

6. MNXR60047_i, EC 2.4.1.-
   GDP-beta-L-fucose(2-) + MNXM7896 ⇌ MNXM13386 + GDP(2-)  (intracellular)
   Genes: FUT4 or LOC697582 or FUT9 or FUT7
   KEGG R06221

7. MNXR60004_i, EC 2.4.1.152
   GDP-beta-L-fucose(2-) + MNXM9306 ⇌ GDP(2-) + MNXM9274  (intracellular)
   Genes: FUT4 or LOC697582 or FUT9
   KEGG R06039

8. MNXR60003_i, EC 2.4.1.152
   GDP-beta-L-fucose(2-) + MNXM4137 ⇌ GDP(2-) + MNXM7896  (intracellular)
   Genes: FUT4 or LOC697582 or FUT9
   KEGG R06038

9. MNXR16488_i, EC 2.4.99.-
   CMP-N-acetyl-beta-neuraminate + MNXM7896 ⇌ MNXM13376 + CMP  (intracellular)
   Genes: ST3GAL6
   KEGG R06232

10. MNXR60011_i, EC 2.4.1.152
   GDP-beta-L-fucose(2-) + MNXM6480 ⇌ GDP(2-) + MNXM9271  (intracellular)
   Genes: FUT4 or LOC697582 or FUT9
   KEGG R06076

11. MNXR60017_i, EC 2.4.1.152
   GDP-beta-L-fucose(2-) + MNXM6482 ⇌ MNXM13347 + GDP(2-)  (intracellular)
   Genes: FUT4 or LOC697582 or FUT9 or FUT7
   KEGG R06095

12. MNXR60010_i, EC 2.4.1.152
   GDP-beta-L-fucose(2-) + alpha-Neup5NAc-(2->3)-beta-D-Galp-(1->4)-beta-D-GlcpNAc-(1->3)-beta-D-Galp-(1->4)-beta-D-Glcp-(1<->1')-Cer ⇌ MNXM13351 + GDP(2-)  (intracellular)
   Genes: FUT4 or FUT7 or LOC697582 or FUT9
   KEGG R06075

13. MNXR59997_i, EC 2.4.1.152
   beta-D-galactosyl-(1->4)-N-acetyl-beta-D-glucosaminyl-(1->3)-beta-D-galactosyl-(1->4)-beta-D-glucosyl-(1<->1)-ceramide + GDP-beta-L-fucose(2-) ⇌ MNXM13369 + GDP(2-)  (intracellular)
   Genes: FUT4 or LOC697582 or FUT9 or FUT7
   KEGG R06025

14. galactoside 2-alpha-L-fucosyltransferase / xyloglucan alpha-(1,2)-fucosyltransferase (FUT1) (FT1), EC 2.4.1.69
   GDP-beta-L-fucose(2-) + MNXM7895 ⇌ GDP(2-) + MNXM9259  (intracellular)
   Genes: FUT1
   KEGG R06085

15. R06086_c, EC 2.4.1.69
   GDP-beta-L-fucose(2-) + MNXM9259 ⇌ GDP(2-) + MNXM9286  (intracellular)
   Genes: FUT1
   KEGG R06086

16. MNXR60016_i, EC 2.4.1.69
   GDP-beta-L-fucose(2-) + MNXM9261 ⇌ GDP(2-) + MNXM9286  (intracellular)
   Genes: FUT1
   KEGG R06090

17. MNXR60015_i, EC 2.4.1.69
   GDP-beta-L-fucose(2-) + MNXM7895 ⇌ GDP(2-) + MNXM9261  (intracellular)
   Genes: FUT1
   KEGG R06089

18. R06041_c, EC 2.4.1.69
   GDP-beta-L-fucose(2-) + MNXM9319 ⇌ GDP(2-) + MNXM9284  (intracellular)
   Genes: FUT1
   KEGG R06041

19. MNXR60040_i, EC 2.4.1.40
   UDP-N-acetyl-alpha-D-galactosamine + MNXM9284 ⇌ MNXM13383 + UDP  (intracellular)
   Genes: ABO
   KEGG R06191

20. galactoside 2-alpha-L-fucosyltransferase / xyloglucan alpha-(1,2)-fucosyltransferase (FUT1) (FT1), EC 2.4.1.69
   beta-D-galactosyl-(1->4)-N-acetyl-beta-D-glucosaminyl-(1->3)-beta-D-galactosyl-(1->4)-beta-D-glucosyl-(1<->1)-ceramide + GDP-beta-L-fucose(2-) ⇌ GDP(2-) + MNXM6482  (intracellular)
   Genes: FUT1
   KEGG R06024

21. MNXR59999_i, EC 2.4.1.37
   UDP + MNXM9318 ⇌ MNXM6482 + UDP-alpha-D-galactose  (intracellular)
   Genes: ABO
   KEGG R06029

22. MNXR60037_i, EC 2.4.1.40
   UDP + Type A glycolipid ⇌ MNXM6482 + UDP-N-acetyl-alpha-D-galactosamine  (intracellular)
   Genes: ABO
   KEGG R06187

23. MNXR60042_i, EC 2.4.1.40
   UDP + MNXM9292 ⇌ MNXM6480 + UDP-N-acetyl-alpha-D-galactosamine  (intracellular)
   Genes: ABO
   KEGG R06193

24. MNXR60039_i, EC 2.4.1.37
   MNXM6480 + UDP-alpha-D-galactose ⇌ MNXM13394 + UDP  (intracellular)
   Genes: ABO
   KEGG R06190

25. galactoside 2-alpha-L-fucosyltransferase / xyloglucan alpha-(1,2)-fucosyltransferase (FUT1) (FT1), EC 2.4.1.69
   GDP-beta-L-fucose(2-) + MNXM4137 ⇌ GDP(2-) + MNXM6480  (intracellular)
   Genes: FUT1
   KEGG R06035

26. galactoside 2-alpha-L-fucosyltransferase / xyloglucan alpha-(1,2)-fucosyltransferase (FUT1) (FT1), EC 2.4.1.-
   GDP-beta-L-fucose(2-) + MNXM9299 ⇌ GDP(2-) + MNXM9318  (intracellular)
   Genes: FUT1
   KEGG R06027

27. R06031_c, EC 2.4.1.69
   GDP-beta-L-fucose(2-) + MNXM9276 ⇌ GDP(2-) + MNXM9334  (intracellular)
   Genes: FUT1
   KEGG R06031

28. MNXR60045_i, EC 2.4.1.40
   UDP-N-acetyl-alpha-D-galactosamine + MNXM9334 ⇌ MNXM13399 + UDP  (intracellular)
   Genes: ABO
   KEGG R06197

29. R04646, EC 2.4.1.69
   H(+) + beta-D-galactosyl-(1->4)-N-acetyl-beta-D-glucosaminyl-(1->3)-beta-D-galactosyl-(1->4)-beta-D-glucosyl-(1<->1)-ceramide + GDP-beta-L-fucose(2-) ⇌ H(+) + GDP(2-) + alpha-L-fucosyl-(1->2)-beta-D-galactosyl-(1->3)-N-acetyl-beta-D-glucosaminyl-(1->3)-beta-D-galactosyl-(1->4)-beta-D-glucosyl-(1<->1)-ceramide  (intracellular)
   Genes: FUT1
   KEGG R04646, R06156

30. R05107, EC 2.4.1.37
   H(+) + UDP + Gal-alpha1->3(Fuc-alpha1->2)Gal-beta1->3GlcNAc-beta1->3LacCer ⇌ alpha-L-fucosyl-(1->2)-beta-D-galactosyl-(1->3)-N-acetyl-beta-D-glucosaminyl-(1->3)-beta-D-galactosyl-(1->4)-beta-D-glucosyl-(1<->1)-ceramide + UDP-alpha-D-galactose  (intracellular)
   Genes: ABO
   KEGG R05107, R06168

31. MNXR60028_i, EC 2.4.1.65
   GDP-beta-L-fucose(2-) + alpha-L-fucosyl-(1->2)-beta-D-galactosyl-(1->3)-N-acetyl-beta-D-glucosaminyl-(1->3)-beta-D-galactosyl-(1->4)-beta-D-glucosyl-(1<->1)-ceramide ⇌ MNXM13361 + GDP(2-)  (intracellular)
   Genes: LOC697582
   KEGG R06163

32. Galactoside_alpha_1_2_L_fucosyltransferase, EC 2.4.1.69
   GDP-beta-L-fucose(2-) + MNXM9309 ⇌ GDP(2-) + Gal-alpha1->3(Fuc-alpha1->2)Gal-beta1->3GlcNAc-beta1->3LacCer  (intracellular)
   Genes: FUT1
   KEGG R06170

33. MNXR60029_i, EC 2.4.1.65
   GDP-beta-L-fucose(2-) + Gal-alpha1->3(Fuc-alpha1->2)Gal-beta1->3GlcNAc-beta1->3LacCer ⇌ MNXM13372 + GDP(2-)  (intracellular)
   Genes: LOC697582
   KEGG R06164

34. MNXR60027_i, EC 2.4.1.65
   GDP-beta-L-fucose(2-) + MNXM9330 ⇌ MNXM13390 + GDP(2-)  (intracellular)
   Genes: LOC697582
   KEGG R06162

35. MNXR60026_i, EC 2.4.1.65
   beta-D-galactosyl-(1->4)-N-acetyl-beta-D-glucosaminyl-(1->3)-beta-D-galactosyl-(1->4)-beta-D-glucosyl-(1<->1)-ceramide + GDP-beta-L-fucose(2-) ⇌ MNXM13342 + GDP(2-)  (intracellular)
   Genes: LOC697582
   KEGG R06155

36. MNXR60030_i, EC 2.4.1.65
   GDP-beta-L-fucose(2-) + MNXM9327 ⇌ MNXM13395 + GDP(2-)  (intracellular)
   Genes: LOC697582
   KEGG R06165

37. MNXR60031_i, EC 2.4.1.40
   UDP + MNXM9330 ⇌ alpha-L-fucosyl-(1->2)-beta-D-galactosyl-(1->3)-N-acetyl-beta-D-glucosaminyl-(1->3)-beta-D-galactosyl-(1->4)-beta-D-glucosyl-(1<->1)-ceramide + UDP-N-acetyl-alpha-D-galactosamine  (intracellular)
   Genes: ABO
   KEGG R06167

38. MNXR60001_i, EC 2.4.1.-
   UDP + MNXM4137 ⇌ N-acetyl-beta-D-glucosaminyl-(1->3)-beta-D-galactosyl-(1->4)-N-acetyl-beta-D-glucosaminyl-(1->3)-beta-D-galactosyl-(1->4)-beta-D-glucosyl-(1<->1)-ceramide + UDP-alpha-D-galactose  (intracellular)
   Genes: B4GALT4 or B4GALT3 or B4GALT1
   KEGG R06033

39. UDP-N-acetyl-D-glucosamine:beta-D-galactosyl-1,4-N-acetyl-beta-D-glucosaminyl-1,3-beta-D-galactosyl-1,4-beta-D-glucosylceramide beta-1,3-acetylglucosaminyltransferase, EC 2.4.1.149, 2.4.1.163
   H(+) + UDP + N-acetyl-beta-D-glucosaminyl-(1->3)-beta-D-galactosyl-(1->4)-N-acetyl-beta-D-glucosaminyl-(1->3)-beta-D-galactosyl-(1->4)-beta-D-glucosyl-(1<->1)-ceramide ⇌ beta-D-galactosyl-(1->4)-N-acetyl-beta-D-glucosaminyl-(1->3)-beta-D-galactosyl-(1->4)-beta-D-glucosyl-(1<->1)-ceramide + UDP-N-acetyl-alpha-D-glucosamine(2-)  (intracellular)
   Genes: B3GNT4 or B3GNT3 or B3GNT2 or B4GAT1
   KEGG R04659, R05975

40. UDPgalactose:N-acetyl-D-glucosaminyl-1,3-D-galactosyl-1,4-D-glucosylceramide beta-D-galactosyltransferase, EC 2.4.1.-, 2.4.1.86
   H(+) + beta-D-galactosyl-(1->4)-N-acetyl-beta-D-glucosaminyl-(1->3)-beta-D-galactosyl-(1->4)-beta-D-glucosyl-(1<->1)-ceramide + UDP ⇌ N-acetyl-beta-D-glucosaminyl-(1->3)-beta-D-galactosyl-(1->4)-beta-D-glucosyl-(1<->1)-ceramide + UDP-alpha-D-galactose  (intracellular)
   Genes: B4GALT4 or B4GALT3 or B4GALT2 or B4GALT1 or B3GALT1 or B3GALT2 or B3GALT5 or B3GALT9 or B3GNT5
   KEGG R04610, R05977

41. UDP-N-acetyl-D-glucosamine:D-galactosyl-1,4-beta-D-glucosylceramide beta-1,3-acetylglucosaminyltransferase, EC 2.4.1.206
   lactosyl-N-acylsphingosine + UDP-N-acetyl-alpha-D-glucosamine(2-) ⇌ H(+) + N-acetyl-beta-D-glucosaminyl-(1->3)-beta-D-galactosyl-(1->4)-beta-D-glucosyl-(1<->1)-ceramide + UDP  (intracellular)
   Genes: B3GALT9 or B3GNT5
   KEGG R04493, R05971

42. MNXR60032_i, EC 2.4.1.87
   UDP + MNXM9309 ⇌ beta-D-galactosyl-(1->4)-N-acetyl-beta-D-glucosaminyl-(1->3)-beta-D-galactosyl-(1->4)-beta-D-glucosyl-(1<->1)-ceramide + UDP-alpha-D-galactose  (intracellular)
   Genes: ABO
   KEGG R06169

43. CMP-N-acetylneuraminate:neolactotetraosylceramide alpha-2,3-sialyltransferase, EC 2.4.99.10
   CMP-N-acetyl-beta-neuraminate + beta-D-galactosyl-(1->4)-N-acetyl-beta-D-glucosaminyl-(1->3)-beta-D-galactosyl-(1->4)-beta-D-glucosyl-(1<->1)-ceramide ⇌ CMP + alpha-Neup5NAc-(2->3)-beta-D-Galp-(1->4)-beta-D-GlcpNAc-(1->3)-beta-D-Galp-(1->4)-beta-D-Glcp-(1<->1')-Cer  (intracellular)
   Genes: ST3GAL6
   KEGG R04656, R06026

44. MNXR48770_i, EC 2.4.99.8
   CMP-N-acetyl-beta-neuraminate + alpha-Neup5NAc-(2->3)-beta-D-Galp-(1->4)-beta-D-GlcpNAc-(1->3)-beta-D-Galp-(1->4)-beta-D-Glcp-(1<->1')-Cer ⇌ MNXM13366 + CMP  (intracellular)
   Genes: ST8SIA1
   KEGG R06032

45. MNXR36276_i, EC 2.4.99.6
   CMP-N-acetyl-beta-neuraminate + beta-D-galactosyl-(1->4)-N-acetyl-beta-D-glucosaminyl-(1->3)-beta-D-galactosyl-(1->4)-beta-D-glucosyl-(1<->1)-ceramide ⇌ CMP + MNXM9327  (intracellular)
   Genes: ST3GAL3 or ST3GAL4
   KEGG R06153

46. MNXR59984_i, EC 2.4.1.87
   UDP + MNXM9299 ⇌ beta-D-galactosyl-(1->4)-N-acetyl-beta-D-glucosaminyl-(1->3)-beta-D-galactosyl-(1->4)-beta-D-glucosyl-(1<->1)-ceramide + UDP-alpha-D-galactose  (intracellular)
   Genes: ABO
   KEGG R05978

47. MNXR60038_i, EC 2.4.1.150
   UDP + MNXM9289 ⇌ MNXM4137 + UDP-N-acetyl-alpha-D-glucosamine(2-)  (intracellular)
   Genes: GCNT2 or GCNT2
   KEGG R06189

48. MNXR16428_i, EC 2.4.99.10
   CMP-N-acetyl-beta-neuraminate + MNXM4137 ⇌ MNXM13364 + CMP  (intracellular)
   Genes: ST3GAL6
   KEGG R06037